One subsystem of Published model iIT341, a genome-scale metabolic model of Helicobacter pylori 26695: 61 reactions and 47 genes.
The model file names no subsystems; reactions are grouped by the subsystem or pathway that their identifiers have in BiGG, VMH, KEGG or MetaCyc, so a group may be only a fragment of its pathway.

- 4-amino-4-deoxychorismate → 4-Aminobenzoate + H+ + Pyruvate in the cytosol. 4-aminobenzoate synthase (EC 4.1.3.38), encoded by HP0587.
- Glyceraldehyde 3-phosphate + H+ + Pyruvate → CO2 + 1-deoxy-D-xylulose 5-phosphate in the cytosol. 1-deoxy-D-xylulose 5-phosphate synthase (EC 2.2.1.7), encoded by HP0354.
- 1-deoxy-D-xylulose 5-phosphate + H+ + NADPH → 2-C-methyl-D-erythritol 4-phosphate + NADP+ in the cytosol. 1-deoxy-D-xylulose reductoisomerase (EC 1.1.1.267), encoded by HP0216.
- 2-C-methyl-D-erythritol 4-phosphate + CTP + H+ → 4-(cytidine 5'-diphospho)-2-C-methyl-D-erythritol + Diphosphate in the cytosol. 2-C-methyl-D-erythritol 4-phosphate cytidylyltransferase (EC 2.7.7.60), encoded by HP1020.
- 4-(cytidine 5'-diphospho)-2-C-methyl-D-erythritol + ATP → 2-phospho-4-(cytidine 5'-diphospho)-2-C-methyl-D-erythritol + ADP + H+ in the cytosol. 4-(cytidine 5'-diphospho)-2-C-methyl-D-erythritol kinase (EC 2.7.1.148), encoded by HP1443.
- 2-phospho-4-(cytidine 5'-diphospho)-2-C-methyl-D-erythritol → 2-C-methyl-D-erythritol 2,4-cyclodiphosphate + CMP in the cytosol. 2-C-methyl-D-erythritol 2,4-cyclodiphosphate synthase (EC 4.6.1.12), encoded by HP1020.
- 5-Amino-6-(5'-phosphoribosylamino)uracil + H+ + NADPH → 5-Amino-6-(5'-phosphoribitylamino)uracil + NADP+ in the cytosol. 5-amino-6-(5-phosphoribosylamino)uracil reductase (EC 1.1.1.193), encoded by HP1505.
- 5-Amino-6-(5'-phosphoribitylamino)uracil + H2O → 4-(1-D-Ribitylamino)-5-aminouracil + Phosphate in the cytosol. pyrimidine phosphatase (EC 3.1.3.-, 3.1.3.104), no gene assigned.
- 4-(1-D-Ribitylamino)-5-aminouracil + 3,4-dihydroxy-2-butanone 4-phosphate → 6,7-Dimethyl-8-(1-D-ribityl)lumazine + 2 H2O + Phosphate in the cytosol. riboflavin synthase (EC 2.5.1.78, 2.5.1.9), encoded by HP0002 and HP1574.
- 2 6,7-Dimethyl-8-(1-D-ribityl)lumazine → 4-(1-D-Ribitylamino)-5-aminouracil + Riboflavin in the cytosol. riboflavin synthase (EC 2.5.1.9), encoded by HP0002 and HP1574.
- ATP + Riboflavin → ADP + FMN + H+ in the cytosol. riboflavin kinase (EC 2.7.1.26), encoded by HP1087.
- ATP + FMN + H+ → FAD + Diphosphate in the cytosol. FMN adenylyltransferase (EC 2.7.7.2), encoded by HP1087.
- L-Aspartate + H+ → beta-Alanine + CO2 in the cytosol. aspartate 1-decarboxylase (EC 4.1.1.11, 4.1.1.15), encoded by HP0034.
- beta-Alanine + ATP + (R)-Pantoate → AMP + H+ + (R)-Pantothenate + Diphosphate in the cytosol. pantothenate synthase (EC 6.3.2.1), encoded by HP0006.
- ATP + (R)-Pantothenate → D-4'-Phosphopantothenate + ADP + H+ in the cytosol. pantothenate kinase (EC 2.7.1.33), no gene assigned.
- D-4'-Phosphopantothenate + CTP + L-Cysteine → N-((R)-4-Phosphopantothenoyl)-L-cysteine + CMP + H+ + Diphosphate in the cytosol. phosphopantothenate-cysteine ligase (EC 6.3.2.5), no gene assigned.
- N-((R)-4-Phosphopantothenoyl)-L-cysteine + H+ → CO2 + Pantetheine 4'-phosphate in the cytosol. phosphopantothenoylcysteine decarboxylase (EC 4.1.1.36), no gene assigned.
- ATP + H+ + Pantetheine 4'-phosphate → Dephospho-CoA + Diphosphate in the cytosol. pantetheine-phosphate adenylyltransferase (EC 2.7.7.3), encoded by HP1475.
- ATP + Dephospho-CoA → ADP + CoA + H+ in the cytosol. dephospho-CoA kinase (EC 2.7.1.24), encoded by HP0831.
- L-Cysteine + Dethiobiotin ⇌ L-Alanine + Biotin + 2 H+ in the cytosol. biotin synthase (ala-L producing), encoded by HP1406.
- L-Alanine + H+ + Pimeloyl-CoA ⇌ 8-Amino-7-oxononanoate + CO2 + CoA in the cytosol. 8-amino-7-oxononanoate synthase (EC 2.3.1.47), encoded by HP0598.
- 8-Amino-7-oxononanoate + S-Adenosyl-L-methionine ⇌ S-Adenosyl-4-methylthio-2-oxobutanoate + 7,8-Diaminononanoate in the cytosol. adenosylmethionine-8-amino-7-oxononanoate transaminase (EC 2.6.1.62), encoded by HP0976.
- ATP + CoA + Pimelate → AMP + Pimeloyl-CoA + Diphosphate in the cytosol. 6-carboxyhexanoate-CoA ligase (EC 6.2.1.14), no gene assigned.
- D-Ribulose 5-phosphate → 3,4-dihydroxy-2-butanone 4-phosphate + Formate + H+ in the cytosol. 3,4-Dihydroxy-2-butanone-4-phosphate synthase (EC 4.1.99.12), encoded by HP0804.
- ATP + Dihydropteroate + L-Glutamate → ADP + 7,8-Dihydrofolate + H+ + Phosphate in the cytosol. dihydrofolate synthase (EC 6.3.2.12, 6.3.2.17), encoded by HP1545.
- 1-hydroxy-2-methyl-2-(E)-butenyl 4-diphosphate + H+ + NADH → Dimethylallyl diphosphate + H2O + NAD+ in the cytosol. 1-hydroxy-2-methyl-2-(E)-butenyl 4-diphosphate reductase (dmpp) (EC 1.17.1.2), encoded by HP0400.
- Dimethylallyl diphosphate + Isopentenyl diphosphate → Geranyl diphosphate + Diphosphate in the cytosol. dimethylallyltranstransferase (EC 2.5.1.1), encoded by HP0929.
- Geranyl diphosphate + Isopentenyl diphosphate → Farnesyl diphosphate + Diphosphate in the cytosol. geranyltranstransferase (EC 2.5.1.10), encoded by HP0929.
- Farnesyl diphosphate + 5 Isopentenyl diphosphate → all-trans-Octaprenyl diphosphate + 5 Diphosphate in the cytosol. Octaprenyl pyrophosphate synthase (EC 2.5.1.90), encoded by HP0240.
- 4-Hydroxybenzoate + all-trans-Octaprenyl diphosphate → 3-Octaprenyl-4-hydroxybenzoate + Diphosphate in the cytosol. Hydroxybenzoate octaprenyltransferase (EC 2.5.1.39), encoded by HP1360.
- 3-Octaprenyl-4-hydroxybenzoate + H+ → 2-Octaprenylphenol + CO2 in the cytosol. Octaprenyl-hydroxybenzoate decarboxylase (EC 4.1.1.98), encoded by HP0396.
- Farnesyl diphosphate + 8 Isopentenyl diphosphate → 8 Diphosphate + Undecaprenyl diphosphate in the cytosol. Undecaprenyl diphosphate synthase (EC 2.5.1, 2.5.1.31, 2.5.1.), encoded by HP1221.
- GTP + H2O → 2-Amino-4-hydroxy-6-(erythro-1,2,3-trihydroxypropyl)dihydropteridine triphosphate + Formate + H+ in the cytosol. GTP cyclohydrolase I (EC 3.5.4.16), encoded by HP0928.
- 2-Amino-4-hydroxy-6-(erythro-1,2,3-trihydroxypropyl)dihydropteridine triphosphate + H2O → Dihydroneopterin monophosphate + H+ + Diphosphate in the cytosol. Dihydroneopterin triphosphate pyrophosphatase (EC 3.6.1.67), encoded by HP1228.
- Dihydroneopterin monophosphate + H2O → Dihydroneopterin + Phosphate in the cytosol. Dihydroneopterin monophosphate dephosphorylase (EC 3.6.1, 3.6.1.-), encoded by HP1228.
- 4-Methyl-5-(2-hydroxyethyl)-thiazole + ATP → 4-Methyl-5-(2-phosphoethyl)-thiazole + ADP + H+ in the cytosol. hydroxyethylthiazole kinase (EC 2.7.1.50), encoded by HP0845.
- 2-Methyl-4-amino-5-hydroxymethylpyrimidine diphosphate + 4-Methyl-5-(2-phosphoethyl)-thiazole + H+ → Diphosphate + Thiamin monophosphate in the cytosol. thiamine-phosphate diphosphorylase (EC 2.5.1.3), encoded by HP0843.
- 1-hydroxy-2-methyl-2-(E)-butenyl 4-diphosphate + H+ + NADH → H2O + Isopentenyl diphosphate + NAD+ in the cytosol. 1-hydroxy-2-methyl-2-(E)-butenyl 4-diphosphate reductase (ipdp) (EC 1.17.1.2), encoded by HP0400.
- 3-Methyl-2-oxobutanoate + H2O + 5,10-Methylenetetrahydrofolate → 2-Dehydropantoate + 5,6,7,8-Tetrahydrofolate in the cytosol. 3-methyl-2-oxobutanoate hydroxymethyltransferase (EC 2.1.2.11), encoded by HP1058.
- 2-Dehydropantoate + H+ + NADPH → NADP+ + (R)-Pantoate in the cytosol. 2-dehydropantoate 2-reductase (EC 1.1.1.169), no gene assigned.
- ATP + NAD+ → ADP + H+ + NADP+ in the cytosol. NAD kinase (EC 2.7.1.23), encoded by HP1394.
- ATP + Deamino-NAD+ + Ammonium → AMP + H+ + NAD+ + Diphosphate in the cytosol. NAD synthase (nh3) (EC 6.3.1.5, 6.3.5.1), encoded by HP0329.
- ATP + H+ + NMN → NAD+ + Diphosphate in the cytosol. nicotinamide-nucleotide adenylyltransferase (EC 2.7.7.1, 2.7.7.18), encoded by HP1337.
- 2-Octaprenyl-6-methoxy-1,4-benzoquinol + S-Adenosyl-L-methionine → 2-Octaprenyl-3-methyl-6-methoxy- 1,4-benzoquinol + S-Adenosyl-L-homocysteine + H+ in the cytosol. 2-Octaprenyl-6-methoxy-benzoquinol methylase (EC 2.1.1.201), encoded by HP1483.
- 4-Amino-2-methyl-5-phosphomethylpyrimidine + ATP → 2-Methyl-4-amino-5-hydroxymethylpyrimidine diphosphate + ADP in the cytosol. phosphomethylpyrimidine kinase (EC 2.7.4.7), encoded by HP0844.
- 2 5-Amino-4-oxopentanoate → 2 H2O + H+ + Porphobilinogen in the cytosol. porphobilinogen synthase (EC 4.2.1.24), encoded by HP0163.
- H2O + 4 Porphobilinogen → Hydroxymethylbilane + 4 Ammonium in the cytosol. hydroxymethylbilane synthase (EC 2.5.1.61, 4.3.1.8), encoded by HP0237.
- Hydroxymethylbilane → H2O + Uroporphyrinogen III in the cytosol. uroporphyrinogen-III synthase (EC 4.2.1.75), encoded by HP1224.
- 4 H+ + Uroporphyrinogen III → 4 CO2 + Coproporphyrinogen III in the cytosol. uroporphyrinogen decarboxylase (uroporphyrinogen III) (EC 4.1.1.37), encoded by HP0604.
- Coproporphyrinogen III + 2 H+ + O2 → 2 CO2 + 2 H2O + Protoporphyrinogen IX in the cytosol. coproporphyrinogen oxidase (O2 required) (EC 1.3.3.3), encoded by HP0665 and HP1226.
- 1.5 O2 + Protoporphyrinogen IX → 3 H2O + Protoporphyrin in the cytosol. protoporphyrinogen oxidase (aerobic) (EC 1.3.3.4), encoded by HP0381.
- Fe2+ + Protoporphyrin → 2 H+ + Protoheme in the cytosol. Ferrochelatase (EC 4.99.1.1), encoded by HP0376.
- Dihydroxyacetone phosphate + Iminoaspartate → 2 H2O + Phosphate + Quinolinate in the cytosol. quinolinate synthase (EC 2.5.1.72), encoded by HP1356.
- 2 H+ + 5-Phospho-alpha-D-ribose 1-diphosphate + Quinolinate → CO2 + Nicotinate D-ribonucleotide + Diphosphate in the cytosol. nicotinate-nucleotide diphosphorylase (carboxylating) (EC 2.4.2.19), encoded by HP1355.
- L-Glutamyl-tRNA(Glu) + H+ + NADPH → L-Glutamate 1-semialdehyde + NADP+ + tRNA (Glu) in the cytosol. glutamyl-tRNA reductase (EC 1.2.1.70), encoded by HP0239.
- ATP + L-Glutamate + tRNA (Glu) → AMP + L-Glutamyl-tRNA(Glu) + Diphosphate in the cytosol. Glutamyl-tRNA synthetase (EC 6.1.1, 6.1.1.17, 6.1.1.24), encoded by HP0643 and HP0476.
- O-Succinylbenzoyl-CoA → CoA + 1,4-Dihydroxy-2-naphthoate in the cytosol. naphthoate synthase (EC 4.1.3.36), no gene assigned.
- 2-Oxoglutarate + H+ + Thiamine diphosphate → CO2 + Succinate semialdehyde-thiamin diphosphate anion in the cytosol. 2-oxoglutarate decarboxylase (EC 4.1.1.71), no gene assigned.
- Isochorismate + Succinate semialdehyde-thiamin diphosphate anion → 2-Succinyl-6-hydroxy-2,4-cyclohexadiene-1-carboxylate + Pyruvate + Thiamine diphosphate in the cytosol. 2-succinyl-6-hydroxy-2,4-cyclohexadiene 1-carboxylate synthase, no gene assigned.
- 2-Succinyl-6-hydroxy-2,4-cyclohexadiene-1-carboxylate → H2O + o-Succinylbenzoate in the cytosol. O-succinylbenzoate-CoA synthase (EC 4.2.1.113), no gene assigned.
- ATP + CoA + o-Succinylbenzoate → AMP + Diphosphate + O-Succinylbenzoyl-CoA in the cytosol. o-succinylbenzoate-CoA ligase (EC 6.2.1.26), no gene assigned.

Genes: HP0587, HP0976, HP0598, HP1505, HP0034, HP1406, HP1443, HP0665, HP1226, HP0804, HP1545, HP0929, HP0400, HP1228, HP0831, HP0216, HP0354, HP0376, HP1087, HP0239, HP0643, HP0476, HP0928, HP1360, HP0845, HP0237, HP1020, HP1058, HP1394, HP0329, HP1337, HP1355, HP0240, HP1483, HP0396, HP0006, HP0844, HP0163, HP0381, HP1475, HP1356, HP0002, HP1574, HP0843, HP1221, HP1224, HP0604

Subsystem: Cofactor and Prosthetic Group Biosynthesis